A KEGG organism pathway
Organism: Enterobacteriaceae bacterium FGI 57 (Prokaryotes > Bacteria > Enterobacteria > unclassified Enterobacteriaceae)
Projected from a reference pathway through KEGG orthologs, so not all of it need apply to this organism.

Reaction sequence 1 (genes listed for only part of it)
1) Sulfur-carrier protein => Adenylyl-[sulfur-carrier protein]. Sulfur-carrier protein + ATP <=> Adenylyl-[sulfur-carrier protein] + Diphosphate (R07459, EC 2.7.7.73). Catalysed by sulfur carrier protein ThiS adenylyltransferase: D782_4277.
2) Adenylyl-[sulfur-carrier protein] => Thiocarboxy-[sulfur-carrier protein]. [Enzyme]-S-sulfanylcysteine + Adenylyl-[sulfur-carrier protein] + Reduced acceptor <=> AMP + Thiocarboxy-[sulfur-carrier protein] + [Enzyme]-cysteine + Acceptor (R07461, EC 2.8.1.4). Catalysed by tRNA uracil 4-sulfurtransferase: D782_3432.
3) New starting compound: L-Tyrosine => Iminoglycine. L-Tyrosine + S-Adenosyl-L-methionine + Reduced acceptor <=> Iminoglycine + 4-Cresol + 5'-Deoxyadenosine + L-Methionine + Acceptor (R10246, EC 4.1.99.19). Catalysed by 2-iminoacetate synthase: D782_4280.
4) 1-Deoxy-D-xylulose 5-phosphate + Iminoglycine + Thiocarboxy-[sulfur-carrier protein] => 2-[(2R,5Z)-2-Carboxy-4-methylthiazol-5(2H)-ylidene]ethyl phosphate. 1-Deoxy-D-xylulose 5-phosphate + Iminoglycine + Thiocarboxy-[sulfur-carrier protein] <=> 2-[(2R,5Z)-2-Carboxy-4-methylthiazol-5(2H)-ylidene]ethyl phosphate + Sulfur-carrier protein + 2 H2O (R10247, EC 2.8.1.10). Catalysed by thiazole synthase: D782_4279.
5) 2-[(2R,5Z)-2-Carboxy-4-methylthiazol-5(2H)-ylidene]ethyl phosphate => 2-(2-Carboxy-4-methylthiazol-5-yl)ethyl phosphate. Reaction R09977. No gene is listed for this step.
6) New starting compound: Aminoimidazole ribotide => 4-Amino-2-methyl-5-(phosphooxymethyl)pyrimidine. Aminoimidazole ribotide + S-Adenosyl-L-methionine <=> 4-Amino-2-methyl-5-(phosphooxymethyl)pyrimidine + 5'-Deoxyadenosine + L-Methionine + Formate + CO (R03472, EC 4.1.99.17). Catalysed by phosphomethylpyrimidine synthase: D782_4275.
7) 4-Amino-2-methyl-5-(phosphooxymethyl)pyrimidine => 4-Amino-5-hydroxymethyl-2-methylpyrimidine diphosphate. ATP + 4-Amino-2-methyl-5-(phosphooxymethyl)pyrimidine <=> ADP + 4-Amino-5-hydroxymethyl-2-methylpyrimidine diphosphate (R04509, EC 2.7.4.7). Catalysed by hydroxymethylpyrimidine/phosphomethylpyrimidine kinase: D782_1529.
8) 4-Amino-5-hydroxymethyl-2-methylpyrimidine diphosphate + 2-(2-Carboxy-4-methylthiazol-5-yl)ethyl phosphate => Thiamin monophosphate. 4-Amino-5-hydroxymethyl-2-methylpyrimidine diphosphate + 2-(2-Carboxy-4-methylthiazol-5-yl)ethyl phosphate <=> Thiamin monophosphate + Diphosphate + CO2 (R10712, EC 2.5.1.3). Catalysed by thiamine-phosphate pyrophosphorylase: D782_4276.
9) Thiamin monophosphate => Thiamin diphosphate. ATP + Thiamin monophosphate <=> ADP + Thiamin diphosphate (R00617, EC 2.7.4.16). Catalysed by thiamine-monophosphate kinase: D782_3438.

Reaction sequence 2
1) 5-(2-Hydroxyethyl)-4-methylthiazole => 4-Methyl-5-(2-phosphooxyethyl)thiazole. ATP + 5-(2-Hydroxyethyl)-4-methylthiazole <=> ADP + 4-Methyl-5-(2-phosphooxyethyl)thiazole (R04448, EC 2.7.1.50). Catalysed by hydroxyethylthiazole kinase: D782_1528.
2) New starting compound: 4-Amino-5-hydroxymethyl-2-methylpyrimidine => 4-Amino-2-methyl-5-(phosphooxymethyl)pyrimidine. ATP + 4-Amino-5-hydroxymethyl-2-methylpyrimidine <=> ADP + 4-Amino-2-methyl-5-(phosphooxymethyl)pyrimidine (R03471, EC 2.7.1.49). Catalysed by hydroxymethylpyrimidine/phosphomethylpyrimidine kinase: D782_1529.
3) 4-Amino-2-methyl-5-(phosphooxymethyl)pyrimidine => 4-Amino-5-hydroxymethyl-2-methylpyrimidine diphosphate. Reaction R04509 (D782_1529), as in step 7 of reaction sequence 1.
4) 4-Amino-5-hydroxymethyl-2-methylpyrimidine diphosphate + 4-Methyl-5-(2-phosphooxyethyl)thiazole => Thiamin monophosphate. 4-Amino-5-hydroxymethyl-2-methylpyrimidine diphosphate + 4-Methyl-5-(2-phosphooxyethyl)thiazole <=> Diphosphate + Thiamin monophosphate (R03223, EC 2.5.1.3). Catalysed by thiamine-phosphate pyrophosphorylase: D782_4276.

Further reactions
- Thiamin monophosphate => Thiamine. Thiamin monophosphate + H2O <=> Thiamine + Orthophosphate (R02135, EC 3.1.3.1, 3.1.3.100). Catalysed by alkaline phosphatase: D782_3476; ribosome biogenesis GTPase / thiamine phosphate phosphatase: D782_4099.
- Thiamin diphosphate => Thiamin monophosphate. Thiamin diphosphate + H2O <=> Thiamin monophosphate + Orthophosphate (R00615, EC 3.6.1.-). Catalysed by ribosome biogenesis GTPase / thiamine phosphate phosphatase: D782_4099.
- Thiamin diphosphate => Thiamin triphosphate. Thiamin diphosphate + ADP <=> Thiamin triphosphate + AMP (R11319, EC 2.7.4.3). Catalysed by adenylate kinase: D782_3349.
- Thiamine => 4-Amino-5-hydroxymethyl-2-methylpyrimidine + 5-(2-Hydroxyethyl)-4-methylthiazole. Thiamine + H2O <=> 4-Amino-5-hydroxymethyl-2-methylpyrimidine + 5-(2-Hydroxyethyl)-4-methylthiazole + H+ (R02133, EC 3.5.99.2). Catalysed by thiaminase (transcriptional activator TenA): D782_2178.
- Thiamine => Thiamin monophosphate. ATP + Thiamine <=> ADP + Thiamin monophosphate (R02134, EC 2.7.1.89). Catalysed by thiamine kinase: D782_1992.
- 4-Amino-5-aminomethyl-2-methylpyrimidine => 4-Amino-5-hydroxymethyl-2-methylpyrimidine. 4-Amino-5-aminomethyl-2-methylpyrimidine + H2O <=> 4-Amino-5-hydroxymethyl-2-methylpyrimidine + Ammonia (R09993, EC 3.5.99.2). Catalysed by thiaminase (transcriptional activator TenA): D782_2178.
- D-Glyceraldehyde 3-phosphate + Pyruvate => 1-Deoxy-D-xylulose 5-phosphate. Pyruvate + D-Glyceraldehyde 3-phosphate <=> 1-Deoxy-D-xylulose 5-phosphate + CO2 (R05636, EC 2.2.1.7). Catalysed by 1-deoxy-D-xylulose-5-phosphate synthase: D782_3435.
- [Enzyme]-cysteine + L-Cysteine => [Enzyme]-S-sulfanylcysteine. [Enzyme]-cysteine + L-Cysteine <=> [Enzyme]-S-sulfanylcysteine + L-Alanine (R07460, EC 2.8.1.7). Catalysed by cysteine desulfurase: D782_1142.

Name of this pathway: Thiamine metabolism - Enterobacteriaceae bacterium FGI 57
KEGG pathway ebf00730
Class: Metabolism > Metabolism of cofactors and vitamins

Modules complete in this genome
- Thiamine biosynthesis, prokaryotes, AIR (+ DXP/tyrosine) => TMP/TPP (M00127)
- Thiamine salvage pathway, HMP/HET => TMP (M00899)
